One subsystem of MGYG000313469.gff (ParkinsonLab/ChickenGIT_modeling), a genome-scale metabolic model of an organism or community that the file does not name: 8 reactions and 2 genes.

- H2O + NAD + p-Hydroxybenzaldehyde <=> 2 H+ + NADH + 4-Hydroxybenzoate in the cytosol. 4-hydroxybenzaldehyde:NAD+ oxidoreductase (EC 1.2.1.28), encoded by MGYG000313469_14_10691_9414.
- H2O + NAD + Benzaldehyde <=> 2 H+ + NADH + Benzoate in the cytosol. Benzaldehyde:NAD+ oxidoreductase (EC 1.2.1.28), encoded by MGYG000313469_14_10691_9414.
- NAD + 2-phenylethanol <=> H+ + NADH + alpha-Tolualdehyde in the cytosol. Phenylethylalcohol:NAD+ oxidoreductase (EC 1.1.1.1), encoded by MGYG000313469_40_12112_9524.
- NAD + Tyrosol <=> H+ + NADH + 4-Hydroxyphenylacetaldehyde in the cytosol. 4-Hydroxyphenylethanol:NAD+ oxidoreductase (EC 1.1.1.1), encoded by MGYG000313469_40_12112_9524.
- H2O + NADP + p-Tolualdehyde <=> 2 H+ + NADPH + Toluate in the cytosol. p-Methylbenzaldehyde:NADP+ oxidoreductase (EC 1.2.1.7), encoded by MGYG000313469_14_10691_9414.
- H2O + NADP + o-Tolualdehyde <=> 2 H+ + NADPH + o-Toluate in the cytosol. rxn03934 (EC 1.2.1.7), encoded by MGYG000313469_14_10691_9414.
- H2O + NADP + m-Tolualdehyde <=> 2 H+ + NADPH + m-toluate in the cytosol. rxn03935 (EC 1.2.1.7), encoded by MGYG000313469_14_10691_9414.
- H2O + NAD + 3-Hydroxybenzaldehyde <=> 2 H+ + NADH + 3-Hydroxybenzoate in the cytosol. 3-hydroxybenzaldehyde:NAD+ oxidoreductase (EC 1.2.1.28), encoded by MGYG000313469_14_10691_9414.

Genes: MGYG000313469_14_10691_9414, MGYG000313469_40_12112_9524

Subsystem: 3-chlorotoluene degradation II